modelSCE_Glucoseoxidase (edkerk/pcSecYeastSpecies): Reactions with no subsystem (part 24 of 128)
Organism: Saccharomyces cerevisiae S288C
21269 reactions and 874 genes.

- YBR023C_misf_G4 → YBR023C_misf_G5 in the endoplasmic reticulum. YBR023C_Survaliancecplx formation of misfoled protein_Yos9p_Hrd3p_Hrd1p_Usa1p_Der1p, no gene assigned.
- YBR023C_misf → YBR023C_misf2 in the endoplasmic reticulum. YBR023C_cycle_accumulation, no gene assigned.
- 290 H2O + 290 ATP + YBR023C_misf2 → 290 H+ + 290 phosphate + 290 ADP + YBR023C_misfolding_acc in the endoplasmic reticulum. YBR023C cycle accumulation sec acc kar2p complex, no gene assigned.
- YBR023C_misf_G6 → YBR023C_misfolding in the cytoplasm. YBR023C ERAD sec Dsk2p Rad23p Uba1p complex, no gene assigned.
- YBR023C_misfolding → YBR023C_subunit in the cytoplasm. YBR023C_degradation_misfolding_c, no gene assigned.
- 1514 H2O + 1514 ATP + YBR023C_subunit → 1514 H+ + 1514 phosphate + 54 L-glutamate + 31 L-methionine + 59 L-alanine + 35 L-glutamine + 1514 ADP + 84 L-aspartate + 62 L-glycine + 46 L-arginine + 59 L-asparagine + 105 L-serine + 22 L-cysteine + 23 L-histidine + 73 L-isoleucine + 55 L-proline + 73 L-threonine + 23 L-tryptophan + 41 L-tyrosine + 102 L-leucine + 83 L-lysine + 56 L-phenylalanine + 80 L-valine in the cytoplasm. r_YBR023C_subunit_degradation, no gene assigned.
- H2O + GTP + YBR023C → H+ + phosphate + GDP + YBR023C_COP_coated in the endoplasmic reticulum. YBR023C_COPII_TransM_ERGL1B_sec_Sec12p_Sar1p_Sec23p_Sec24p_Bet1p_Bos1p_complex Pre budding complex forming for soluble proteins, no gene assigned.
- YBR023C → YBR023C_mature in the Golgi. YBR023C Mature, no gene assigned.
- YBR026C_peptide → YBR026C_folding in the mitochondrion. YBR026C folding into m, no gene assigned.
- YBR026C_folding → YBR026C_misfolding in the mitochondrion. YBR026C Misfolding, no gene assigned.
- YBR026C_misfolding → YBR026C_subunit in the mitochondrion. YBR026C Misfolding, no gene assigned.
- 11 H2O + 11 ATP + YBR029C → 11 H+ + 11 phosphate + 11 ADP + YBR029C_misf in the endoplasmic reticulum. YBR029C ERAD misfold sec Kar2p complex, no gene assigned.
- YBR029C_misf → YBR029C_misf_G1 in the endoplasmic reticulum. YBR029C_ERAD2B, no gene assigned.
- YBR029C_misf_G1 → YBR029C_misf_G2 in the endoplasmic reticulum. YBR029C_ER no real function3, no gene assigned.
- YBR029C_misf_G2 → YBR029C_misf_G3 in the endoplasmic reticulum. YBR029C_ER no real function4, no gene assigned.
- YBR029C_misf_G3 → YBR029C_misf_G4 in the endoplasmic reticulum. YBR029C_GPImisfoldII, no gene assigned.
- YBR029C_misf_G4 → YBR029C_misf_G5 in the endoplasmic reticulum. YBR029C sec Cue1p Ubc6p Ubc7p Hrd1p Hrd3p Der1p complex, no gene assigned.
- YBR029C_misf_G4 → YBR029C_misf_G5 in the endoplasmic reticulum. YBR029C_ERADM2_sec_Cue1p_Ubc6p_Ubc7p_Doa10p_complex, no gene assigned.
- YBR029C_misf → YBR029C_misf2 in the endoplasmic reticulum. YBR029C_cycle_accumulation, no gene assigned.
- 110 H2O + 110 ATP + YBR029C_misf2 → 110 H+ + 110 phosphate + 110 ADP + YBR029C_misfolding_acc in the endoplasmic reticulum. YBR029C cycle accumulation sec acc kar2p complex, no gene assigned.
- YBR029C_misf_G6 → YBR029C_misfolding in the cytoplasm. YBR029C ERAD sec Dsk2p Rad23p Uba1p complex, no gene assigned.
- YBR029C_misfolding → YBR029C_subunit in the cytoplasm. YBR029C_degradation_misfolding_c, no gene assigned.
- 594 H2O + 594 ATP + YBR029C_subunit → 594 H+ + 594 phosphate + 19 L-glutamate + 8 L-methionine + 24 L-alanine + 9 L-glutamine + 594 ADP + 15 L-aspartate + 24 L-glycine + 10 L-arginine + 20 L-asparagine + 30 L-serine + 12 L-cysteine + 12 L-histidine + 40 L-isoleucine + 16 L-proline + 38 L-threonine + 5 L-tryptophan + 15 L-tyrosine + 54 L-leucine + 33 L-lysine + 45 L-phenylalanine + 29 L-valine in the cytoplasm. r_YBR029C_subunit_degradation, no gene assigned.
- H2O + GTP + YBR029C → H+ + phosphate + GDP + YBR029C_COP_coated in the endoplasmic reticulum. YBR029C_COPII_TransM_ERGL1B_sec_Sec12p_Sar1p_Sec23p_Sec24p_Bet1p_Bos1p_complex Pre budding complex forming for soluble proteins, no gene assigned.
- YBR029C → YBR029C_mature in the Golgi. YBR029C Mature, no gene assigned.
- YBR029C_mature → YBR029C_folding in the endoplasmic reticulum. YBR029C_mature_GLER3_final demand, no gene assigned.
- YBR034C_peptide → YBR034C_folding in the nucleus. YBR034C folding into n, no gene assigned.
- YBR034C_folding → YBR034C_misfolding in the nucleus. YBR034C Misfolding, no gene assigned.
- YBR034C_misfolding → YBR034C_subunit in the nucleus. YBR034C Misfolding, no gene assigned.
- YBR035C_peptide → YBR035C_folding in the mitochondrion. YBR035C folding into m, no gene assigned.
- YBR035C_folding → YBR035C_misfolding in the mitochondrion. YBR035C Misfolding, no gene assigned.
- YBR035C_misfolding → YBR035C_subunit in the mitochondrion. YBR035C Misfolding, no gene assigned.
- YBR036C_misfolding → YBR036C_subunit in the cytoplasm. YBR036C_degradation_misfolding_c, no gene assigned.
- 510 H2O + 510 ATP + YBR036C_subunit → 510 H+ + 510 phosphate + 15 L-glutamate + 15 L-methionine + 24 L-alanine + 10 L-glutamine + 510 ADP + 14 L-aspartate + 23 L-glycine + 11 L-arginine + 25 L-asparagine + 38 L-serine + 7 L-cysteine + 4 L-histidine + 34 L-isoleucine + 17 L-proline + 24 L-threonine + 7 L-tryptophan + 11 L-tyrosine + 47 L-leucine + 18 L-lysine + 22 L-phenylalanine + 28 L-valine in the cytoplasm. r_YBR036C_subunit_degradation, no gene assigned.
- 2 GDP-alpha-D-mannose + YBR036C_M8 → 2 GDP + YBR036C_M8_GNG_G1 in the Golgi. YBR036C M8 GLNG Golgi N linked glycosylation I sec Och1p complex, no gene assigned.
- 18 GDP-alpha-D-mannose + YBR036C_M8_GNG_G1 → 18 GDP + YBR036C_M8_GNG_G2 in the Golgi. YBR036C M8 GLNG Golgi N linked glycosylation II sec MPOLI complex, no gene assigned.
- 60 GDP-alpha-D-mannose + YBR036C_M8_GNG_G2 → 60 GDP + YBR036C_M8_GNG_G3 in the Golgi. YBR036C M8 GLNG Golgi N linked glycosylation III sec MPoLII complex, no gene assigned.
- 2 GDP-alpha-D-mannose + YBR036C_M8_GNG_G3 → 2 GDP + YBR036C_M8_GNG_G4 in the Golgi. YBR036C M8 GLNG Golgi N linked glycosylation II sec Mnn1p Mnn2p Mnn5p complex, no gene assigned.
- YBR036C_M8_GNG_G4 → YBR036C_M8_GNG_G4_mature in the Golgi. YBR036C_M8_GNG_G4 Mature, no gene assigned.
- YBR038W_misfolding → YBR038W_subunit in the cytoplasm. YBR038W_degradation_misfolding_c, no gene assigned.
- 1251 H2O + 1251 ATP + YBR038W_subunit → 1251 H+ + 1251 phosphate + 50 L-glutamate + 25 L-methionine + 66 L-alanine + 36 L-glutamine + 1251 ADP + 48 L-aspartate + 45 L-glycine + 49 L-arginine + 50 L-asparagine + 89 L-serine + 12 L-cysteine + 21 L-histidine + 53 L-isoleucine + 43 L-proline + 50 L-threonine + 17 L-tryptophan + 43 L-tyrosine + 89 L-leucine + 61 L-lysine + 57 L-phenylalanine + 60 L-valine in the cytoplasm. r_YBR038W_subunit_degradation, no gene assigned.
- 3 GDP-alpha-D-mannose + YBR038W_M8 → 3 GDP + YBR038W_M8_GNG_G1 in the Golgi. YBR038W M8 GLNG Golgi N linked glycosylation I sec Och1p complex, no gene assigned.
- 27 GDP-alpha-D-mannose + YBR038W_M8_GNG_G1 → 27 GDP + YBR038W_M8_GNG_G2 in the Golgi. YBR038W M8 GLNG Golgi N linked glycosylation II sec MPOLI complex, no gene assigned.
- 90 GDP-alpha-D-mannose + YBR038W_M8_GNG_G2 → 90 GDP + YBR038W_M8_GNG_G3 in the Golgi. YBR038W M8 GLNG Golgi N linked glycosylation III sec MPoLII complex, no gene assigned.
- 3 GDP-alpha-D-mannose + YBR038W_M8_GNG_G3 → 3 GDP + YBR038W_M8_GNG_G4 in the Golgi. YBR038W M8 GLNG Golgi N linked glycosylation II sec Mnn1p Mnn2p Mnn5p complex, no gene assigned.
- YBR038W_M8_GNG_G4 → YBR038W_M8_GNG_G4_mature in the Golgi. YBR038W_M8_GNG_G4 Mature, no gene assigned.
- YBR039W_peptide → YBR039W_folding in the mitochondrion. YBR039W folding into m, no gene assigned.
- YBR039W_folding → YBR039W_misfolding in the mitochondrion. YBR039W Misfolding, no gene assigned.
- YBR039W_misfolding → YBR039W_subunit in the mitochondrion. YBR039W Misfolding, no gene assigned.
- YBR041W_misfolding → YBR041W_subunit in the cytoplasm. YBR041W_degradation_misfolding_c, no gene assigned.
- 842 H2O + 842 ATP + YBR041W_subunit → 842 H+ + 842 phosphate + 35 L-glutamate + 14 L-methionine + 37 L-alanine + 26 L-glutamine + 842 ADP + 36 L-aspartate + 38 L-glycine + 28 L-arginine + 30 L-asparagine + 36 L-serine + 9 L-cysteine + 15 L-histidine + 42 L-isoleucine + 26 L-proline + 41 L-threonine + 13 L-tryptophan + 34 L-tyrosine + 64 L-leucine + 47 L-lysine + 39 L-phenylalanine + 39 L-valine in the cytoplasm. r_YBR041W_subunit_degradation, no gene assigned.
- 4 GDP-alpha-D-mannose + YBR041W_M8 → 4 GDP + YBR041W_M8_GNG_G1 in the Golgi. YBR041W M8 GLNG Golgi N linked glycosylation I sec Och1p complex, no gene assigned.
- 36 GDP-alpha-D-mannose + YBR041W_M8_GNG_G1 → 36 GDP + YBR041W_M8_GNG_G2 in the Golgi. YBR041W M8 GLNG Golgi N linked glycosylation II sec MPOLI complex, no gene assigned.
- 120 GDP-alpha-D-mannose + YBR041W_M8_GNG_G2 → 120 GDP + YBR041W_M8_GNG_G3 in the Golgi. YBR041W M8 GLNG Golgi N linked glycosylation III sec MPoLII complex, no gene assigned.
- 4 GDP-alpha-D-mannose + YBR041W_M8_GNG_G3 → 4 GDP + YBR041W_M8_GNG_G4 in the Golgi. YBR041W M8 GLNG Golgi N linked glycosylation II sec Mnn1p Mnn2p Mnn5p complex, no gene assigned.
- YBR041W_M8_GNG_G4 → YBR041W_M8_GNG_G4_mature in the Golgi. YBR041W_M8_GNG_G4 Mature, no gene assigned.
- YBR042C_peptide → YBR042C_folding in the lipid particle. YBR042C folding into lp, no gene assigned.
- YBR042C_folding → YBR042C_misfolding in the lipid particle. YBR042C Misfolding, no gene assigned.
- YBR042C_misfolding → YBR042C_subunit in the lipid particle. YBR042C Misfolding, no gene assigned.
- YBR046C_peptide → YBR046C_folding in the nucleus. YBR046C folding into n, no gene assigned.
- YBR046C_folding → YBR046C_misfolding in the nucleus. YBR046C Misfolding, no gene assigned.
- YBR046C_misfolding → YBR046C_subunit in the nucleus. YBR046C Misfolding, no gene assigned.
- 2 H2O + 2 ATP + YBR058C_A → 2 H+ + 2 phosphate + 2 ADP + YBR058C_A_misf in the endoplasmic reticulum. YBR058C A ERAD misfold sec Kar2p complex, no gene assigned.
- YBR058C_A_misf → YBR058C_A_misf_G1 in the endoplasmic reticulum. YBR058C_A_ERAD2B, no gene assigned.
- YBR058C_A_misf_G1 → YBR058C_A_misf_G2 in the endoplasmic reticulum. YBR058C_A_ER no real function3, no gene assigned.
- YBR058C_A_misf_G2 → YBR058C_A_misf_G3 in the endoplasmic reticulum. YBR058C_A_ER no real function4, no gene assigned.
- YBR058C_A_misf_G3 → YBR058C_A_misf_G4 in the endoplasmic reticulum. YBR058C A GPImisfoldII, no gene assigned.
- YBR058C_A_misf_G4 → YBR058C_A_misf_G5 in the endoplasmic reticulum. YBR058C A sec Cue1p Ubc6p Ubc7p Hrd1p Hrd3p Der1p complex, no gene assigned.
- YBR058C_A_misf_G4 → YBR058C_A_misf_G5 in the endoplasmic reticulum. YBR058C_A_ERADM2_sec_Cue1p_Ubc6p_Ubc7p_Doa10p_complex, no gene assigned.
- YBR058C_A_misf → YBR058C_A_misf2 in the endoplasmic reticulum. YBR058C_A_cycle_accumulation, no gene assigned.
- 20 H2O + 20 ATP + YBR058C_A_misf2 → 20 H+ + 20 phosphate + 20 ADP + YBR058C_A_misfolding_acc in the endoplasmic reticulum. YBR058C A cycle accumulation sec acc kar2p complex, no gene assigned.
- YBR058C_A_misf_G6 → YBR058C_A_misfolding in the cytoplasm. YBR058C A ERAD sec Dsk2p Rad23p Uba1p complex, no gene assigned.
- YBR058C_A_misfolding → YBR058C_A_subunit in the cytoplasm. YBR058C_A_degradation_misfolding_c, no gene assigned.
- 104 H2O + 104 ATP + YBR058C_A_subunit → 104 H+ + 104 phosphate + 5 L-glutamate + 4 L-methionine + 2 L-alanine + L-glutamine + 104 ADP + L-aspartate + 3 L-glycine + 2 L-arginine + 2 L-asparagine + 7 L-serine + L-cysteine + 3 L-histidine + 6 L-isoleucine + 2 L-proline + 6 L-threonine + L-tryptophan + 6 L-tyrosine + 9 L-leucine + 6 L-lysine + 10 L-phenylalanine + 4 L-valine in the cytoplasm. r_YBR058C_A_subunit_degradation, no gene assigned.
- H2O + GTP + YBR058C_A → H+ + phosphate + GDP + YBR058C_A_COP_coated in the endoplasmic reticulum. YBR058C_A_COPII_TransM_ERGL1B_sec_Sec12p_Sar1p_Sec23p_Sec24p_Bet1p_Bos1p_complex Pre budding complex forming for soluble proteins, no gene assigned.
- YBR058C_A → YBR058C_A_mature in the Golgi. YBR058C_A Mature, no gene assigned.
- 15 H2O + 15 ATP + YBR068C → 15 H+ + 15 phosphate + 15 ADP + YBR068C_misf in the endoplasmic reticulum. YBR068C ERAD misfold sec Kar2p complex, no gene assigned.
- YBR068C_misf → YBR068C_misf_G1 in the endoplasmic reticulum. YBR068C_ERAD2B, no gene assigned.
- YBR068C_misf_G1 → YBR068C_misf_G2 in the endoplasmic reticulum. YBR068C_ER no real function3, no gene assigned.
- YBR068C_misf_G2 → YBR068C_misf_G3 in the endoplasmic reticulum. YBR068C_ER no real function4, no gene assigned.
- YBR068C_misf_G3 → YBR068C_misf_G4 in the endoplasmic reticulum. YBR068C_GPImisfoldII, no gene assigned.
- YBR068C_misf_G4 → YBR068C_misf_G5 in the endoplasmic reticulum. YBR068C_Survaliancecplx formation of misfoled protein_Yos9p_Hrd3p_Hrd1p_Usa1p_Der1p, no gene assigned.
- YBR068C_misf → YBR068C_misf2 in the endoplasmic reticulum. YBR068C_cycle_accumulation, no gene assigned.
- 150 H2O + 150 ATP + YBR068C_misf2 → 150 H+ + 150 phosphate + 150 ADP + YBR068C_misfolding_acc in the endoplasmic reticulum. YBR068C cycle accumulation sec acc kar2p complex, no gene assigned.
- YBR068C_misf_G6 → YBR068C_misfolding in the cytoplasm. YBR068C ERAD sec Dsk2p Rad23p Uba1p complex, no gene assigned.
- YBR068C_misfolding → YBR068C_subunit in the cytoplasm. YBR068C_degradation_misfolding_c, no gene assigned.
- 791 H2O + 791 ATP + YBR068C_subunit → 791 H+ + 791 phosphate + 24 L-glutamate + 18 L-methionine + 50 L-alanine + 16 L-glutamine + 791 ADP + 23 L-aspartate + 48 L-glycine + 22 L-arginine + 26 L-asparagine + 55 L-serine + 10 L-cysteine + 11 L-histidine + 52 L-isoleucine + 19 L-proline + 29 L-threonine + 10 L-tryptophan + 29 L-tyrosine + 54 L-leucine + 30 L-lysine + 45 L-phenylalanine + 39 L-valine in the cytoplasm. r_YBR068C_subunit_degradation, no gene assigned.
- H2O + GTP + YBR068C → H+ + phosphate + GDP + YBR068C_COP_coated in the endoplasmic reticulum. YBR068C_COPII_TransM_ERGL1B_sec_Sec12p_Sar1p_Sec23p_Sec24p_Bet1p_Bos1p_complex Pre budding complex forming for soluble proteins, no gene assigned.
- YBR068C → YBR068C_mature in the Golgi. YBR068C Mature, no gene assigned.
- 16 H2O + 16 ATP + YBR069C → 16 H+ + 16 phosphate + 16 ADP + YBR069C_misf in the endoplasmic reticulum. YBR069C ERAD misfold sec Kar2p complex, no gene assigned.
- YBR069C_misf → YBR069C_misf_G1 in the endoplasmic reticulum. YBR069C_ERAD2B, no gene assigned.
- YBR069C_misf_G1 → YBR069C_misf_G2 in the endoplasmic reticulum. YBR069C_ER no real function3, no gene assigned.
- YBR069C_misf_G2 → YBR069C_misf_G3 in the endoplasmic reticulum. YBR069C_ER no real function4, no gene assigned.
- YBR069C_misf_G3 → YBR069C_misf_G4 in the endoplasmic reticulum. YBR069C_GPImisfoldII, no gene assigned.
- YBR069C_misf_G4 → YBR069C_misf_G5 in the endoplasmic reticulum. YBR069C_Survaliancecplx formation of misfoled protein_Yos9p_Hrd3p_Hrd1p_Usa1p_Der1p, no gene assigned.
- YBR069C_misf → YBR069C_misf2 in the endoplasmic reticulum. YBR069C_cycle_accumulation, no gene assigned.
- 160 H2O + 160 ATP + YBR069C_misf2 → 160 H+ + 160 phosphate + 160 ADP + YBR069C_misfolding_acc in the endoplasmic reticulum. YBR069C cycle accumulation sec acc kar2p complex, no gene assigned.
- YBR069C_misf_G6 → YBR069C_misfolding in the cytoplasm. YBR069C ERAD sec Dsk2p Rad23p Uba1p complex, no gene assigned.
- YBR069C_misfolding → YBR069C_subunit in the cytoplasm. YBR069C_degradation_misfolding_c, no gene assigned.
- 804 H2O + 804 ATP + YBR069C_subunit → 804 H+ + 804 phosphate + 29 L-glutamate + 13 L-methionine + 46 L-alanine + 19 L-glutamine + 804 ADP + 22 L-aspartate + 43 L-glycine + 23 L-arginine + 26 L-asparagine + 60 L-serine + 14 L-cysteine + 13 L-histidine + 47 L-isoleucine + 23 L-proline + 25 L-threonine + 11 L-tryptophan + 24 L-tyrosine + 60 L-leucine + 30 L-lysine + 40 L-phenylalanine + 52 L-valine in the cytoplasm. r_YBR069C_subunit_degradation, no gene assigned.
- H2O + GTP + YBR069C → H+ + phosphate + GDP + YBR069C_COP_coated in the endoplasmic reticulum. YBR069C_COPII_TransM_ERGL1B_sec_Sec12p_Sar1p_Sec23p_Sec24p_Bet1p_Bos1p_complex Pre budding complex forming for soluble proteins, no gene assigned.
- YBR069C → YBR069C_mature in the Golgi. YBR069C Mature, no gene assigned.
- 6 H2O + 6 ATP + YBR070C → 6 H+ + 6 phosphate + 6 ADP + YBR070C_misf in the endoplasmic reticulum. YBR070C ERAD misfold sec Kar2p complex, no gene assigned.
- YBR070C_misf → YBR070C_misf_G1 in the endoplasmic reticulum. YBR070C_ERAD2B, no gene assigned.
- YBR070C_misf_G1 → YBR070C_misf_G2 in the endoplasmic reticulum. YBR070C_ER no real function3, no gene assigned.
- YBR070C_misf_G2 → YBR070C_misf_G3 in the endoplasmic reticulum. YBR070C_ER no real function4, no gene assigned.
- YBR070C_misf_G3 → YBR070C_misf_G4 in the endoplasmic reticulum. YBR070C_GPImisfoldII, no gene assigned.
- YBR070C_misf_G4 → YBR070C_misf_G5 in the endoplasmic reticulum. YBR070C sec Cue1p Ubc6p Ubc7p Hrd1p Hrd3p Der1p complex, no gene assigned.
- YBR070C_misf_G4 → YBR070C_misf_G5 in the endoplasmic reticulum. YBR070C_ERADM2_sec_Cue1p_Ubc6p_Ubc7p_Doa10p_complex, no gene assigned.
- YBR070C_misf → YBR070C_misf2 in the endoplasmic reticulum. YBR070C_cycle_accumulation, no gene assigned.
- 60 H2O + 60 ATP + YBR070C_misf2 → 60 H+ + 60 phosphate + 60 ADP + YBR070C_misfolding_acc in the endoplasmic reticulum. YBR070C cycle accumulation sec acc kar2p complex, no gene assigned.
- YBR070C_misf_G6 → YBR070C_misfolding in the cytoplasm. YBR070C ERAD sec Dsk2p Rad23p Uba1p complex, no gene assigned.
- YBR070C_misfolding → YBR070C_subunit in the cytoplasm. YBR070C_degradation_misfolding_c, no gene assigned.
- 280 H2O + 280 ATP + YBR070C_subunit → 280 H+ + 280 phosphate + 10 L-glutamate + 5 L-methionine + 8 L-alanine + 7 L-glutamine + 280 ADP + 6 L-aspartate + 16 L-glycine + 10 L-arginine + 5 L-asparagine + 15 L-serine + 4 L-cysteine + 7 L-histidine + 18 L-isoleucine + 7 L-proline + 10 L-threonine + 4 L-tryptophan + 8 L-tyrosine + 29 L-leucine + 18 L-lysine + 14 L-phenylalanine + 16 L-valine in the cytoplasm. r_YBR070C_subunit_degradation, no gene assigned.
- H2O + GTP + YBR070C → H+ + phosphate + GDP + YBR070C_COP_coated in the endoplasmic reticulum. YBR070C_COPII_TransM_ERGL1B_sec_Sec12p_Sar1p_Sec23p_Sec24p_Bet1p_Bos1p_complex Pre budding complex forming for soluble proteins, no gene assigned.
- YBR070C → YBR070C_mature in the Golgi. YBR070C Mature, no gene assigned.
- YBR084W_peptide → YBR084W_folding in the mitochondrion. YBR084W folding into m, no gene assigned.
- YBR084W_folding → YBR084W_misfolding in the mitochondrion. YBR084W Misfolding, no gene assigned.
- YBR084W_misfolding → YBR084W_subunit in the mitochondrion. YBR084W Misfolding, no gene assigned.
- YBR085W_peptide → YBR085W_folding in the mitochondrion. YBR085W folding into m, no gene assigned.
- YBR085W_folding → YBR085W_misfolding in the mitochondrion. YBR085W Misfolding, no gene assigned.
- YBR085W_misfolding → YBR085W_subunit in the mitochondrion. YBR085W Misfolding, no gene assigned.
- YBR092C_misfolding → YBR092C_subunit in the cytoplasm. YBR092C_degradation_misfolding_c, no gene assigned.
- 585 H2O + 585 ATP + YBR092C_subunit → 585 H+ + 585 phosphate + 25 L-glutamate + 10 L-methionine + 31 L-alanine + 16 L-glutamine + 585 ADP + 42 L-aspartate + 31 L-glycine + 15 L-arginine + 29 L-asparagine + 28 L-serine + 8 L-cysteine + 6 L-histidine + 19 L-isoleucine + 14 L-proline + 36 L-threonine + 7 L-tryptophan + 29 L-tyrosine + 37 L-leucine + 20 L-lysine + 27 L-phenylalanine + 21 L-valine in the cytoplasm. r_YBR092C_subunit_degradation, no gene assigned.
- 12 GDP-alpha-D-mannose + YBR092C_M8 → 12 GDP + YBR092C_M8_GNG_G1 in the Golgi. YBR092C M8 GLNG Golgi N linked glycosylation I sec Och1p complex, no gene assigned.
- 108 GDP-alpha-D-mannose + YBR092C_M8_GNG_G1 → 108 GDP + YBR092C_M8_GNG_G2 in the Golgi. YBR092C M8 GLNG Golgi N linked glycosylation II sec MPOLI complex, no gene assigned.
- 360 GDP-alpha-D-mannose + YBR092C_M8_GNG_G2 → 360 GDP + YBR092C_M8_GNG_G3 in the Golgi. YBR092C M8 GLNG Golgi N linked glycosylation III sec MPoLII complex, no gene assigned.
- 12 GDP-alpha-D-mannose + YBR092C_M8_GNG_G3 → 12 GDP + YBR092C_M8_GNG_G4 in the Golgi. YBR092C M8 GLNG Golgi N linked glycosylation II sec Mnn1p Mnn2p Mnn5p complex, no gene assigned.
- YBR092C_M8_GNG_G4 → YBR092C_M8_GNG_G4_mature in the Golgi. YBR092C_M8_GNG_G4 Mature, no gene assigned.
- YBR092C_mature → YBR092C_folding in the endoplasmic reticulum. YBR092C_M8_GNG_G4_mature_GLER3_final demand, no gene assigned.
- YBR093C_misfolding → YBR093C_subunit in the cytoplasm. YBR093C_degradation_misfolding_c, no gene assigned.
- 585 H2O + 585 ATP + YBR093C_subunit → 585 H+ + 585 phosphate + 22 L-glutamate + 7 L-methionine + 27 L-alanine + 16 L-glutamine + 585 ADP + 41 L-aspartate + 28 L-glycine + 14 L-arginine + 30 L-asparagine + 34 L-serine + 10 L-cysteine + 9 L-histidine + 20 L-isoleucine + 13 L-proline + 37 L-threonine + 7 L-tryptophan + 30 L-tyrosine + 33 L-leucine + 22 L-lysine + 26 L-phenylalanine + 25 L-valine in the cytoplasm. r_YBR093C_subunit_degradation, no gene assigned.
- 12 GDP-alpha-D-mannose + YBR093C_M8 → 12 GDP + YBR093C_M8_GNG_G1 in the Golgi. YBR093C M8 GLNG Golgi N linked glycosylation I sec Och1p complex, no gene assigned.
- 108 GDP-alpha-D-mannose + YBR093C_M8_GNG_G1 → 108 GDP + YBR093C_M8_GNG_G2 in the Golgi. YBR093C M8 GLNG Golgi N linked glycosylation II sec MPOLI complex, no gene assigned.
- 360 GDP-alpha-D-mannose + YBR093C_M8_GNG_G2 → 360 GDP + YBR093C_M8_GNG_G3 in the Golgi. YBR093C M8 GLNG Golgi N linked glycosylation III sec MPoLII complex, no gene assigned.
- 12 GDP-alpha-D-mannose + YBR093C_M8_GNG_G3 → 12 GDP + YBR093C_M8_GNG_G4 in the Golgi. YBR093C M8 GLNG Golgi N linked glycosylation II sec Mnn1p Mnn2p Mnn5p complex, no gene assigned.
- YBR093C_M8_GNG_G4 → YBR093C_M8_GNG_G4_mature in the Golgi. YBR093C_M8_GNG_G4 Mature, no gene assigned.
- 36 H2O + 36 ATP + YBR097W → 36 H+ + 36 phosphate + 36 ADP + YBR097W_misf in the endoplasmic reticulum. YBR097W ERAD misfold sec Kar2p complex, no gene assigned.
- YBR097W_misf → YBR097W_misf_G1 in the endoplasmic reticulum. YBR097W_ERAD2B, no gene assigned.
- YBR097W_misf_G1 → YBR097W_misf_G2 in the endoplasmic reticulum. YBR097W_ER no real function3, no gene assigned.
- YBR097W_misf_G2 → YBR097W_misf_G3 in the endoplasmic reticulum. YBR097W_ER no real function4, no gene assigned.
- YBR097W_misf_G3 → YBR097W_misf_G4 in the endoplasmic reticulum. YBR097W_GPImisfoldII, no gene assigned.
- YBR097W_misf_G4 → YBR097W_misf_G5 in the endoplasmic reticulum. YBR097W_Survaliancecplx formation of misfoled protein_Yos9p_Hrd3p_Hrd1p_Usa1p_Der1p, no gene assigned.
- YBR097W_misf → YBR097W_misf2 in the endoplasmic reticulum. YBR097W_cycle_accumulation, no gene assigned.
- 360 H2O + 360 ATP + YBR097W_misf2 → 360 H+ + 360 phosphate + 360 ADP + YBR097W_misfolding_acc in the endoplasmic reticulum. YBR097W cycle accumulation sec acc kar2p complex, no gene assigned.
- YBR097W_misf_G6 → YBR097W_misfolding in the cytoplasm. YBR097W ERAD sec Dsk2p Rad23p Uba1p complex, no gene assigned.
- YBR097W_misfolding → YBR097W_subunit in the cytoplasm. YBR097W_degradation_misfolding_c, no gene assigned.
- 1890 H2O + 1890 ATP + YBR097W_subunit → 1890 H+ + 1890 phosphate + 85 L-glutamate + 25 L-methionine + 49 L-alanine + 51 L-glutamine + 1890 ADP + 77 L-aspartate + 49 L-glycine + 62 L-arginine + 106 L-asparagine + 140 L-serine + 29 L-cysteine + 26 L-histidine + 137 L-isoleucine + 53 L-proline + 84 L-threonine + 11 L-tryptophan + 54 L-tyrosine + 157 L-leucine + 91 L-lysine + 80 L-phenylalanine + 89 L-valine in the cytoplasm. r_YBR097W_subunit_degradation, no gene assigned.
- H2O + GTP + YBR097W → H+ + phosphate + GDP + YBR097W_COP_coated in the endoplasmic reticulum. YBR097W_s_COPII_normal_ERGL1A_sec_Sec12p_Sar1p_Sec23p_Sec24p_Erv29p_Bet1p_Bos1p_complex Pre budding complex forming for soluble proteins, no gene assigned.
- YBR097W → YBR097W_mature in the Golgi. YBR097W Mature, no gene assigned.
- YBR097W_mature → YBR097W_folding in the Golgi. YBR097W mature transportFromGolgiToOthercompartment, no gene assigned.
- YBR110W_misfolding → YBR110W_subunit in the cytoplasm. YBR110W_degradation_misfolding_c, no gene assigned.
- 556 H2O + 556 ATP + YBR110W_subunit → 556 H+ + 556 phosphate + 19 L-glutamate + 12 L-methionine + 16 L-alanine + 15 L-glutamine + 556 ADP + 25 L-aspartate + 22 L-glycine + 15 L-arginine + 16 L-asparagine + 30 L-serine + 7 L-cysteine + 11 L-histidine + 36 L-isoleucine + 19 L-proline + 17 L-threonine + 7 L-tryptophan + 23 L-tyrosine + 51 L-leucine + 38 L-lysine + 21 L-phenylalanine + 29 L-valine in the cytoplasm. r_YBR110W_subunit_degradation, no gene assigned.
- 3 GDP-alpha-D-mannose + YBR110W_M8 → 3 GDP + YBR110W_M8_GNG_G1 in the Golgi. YBR110W M8 GLNG Golgi N linked glycosylation I sec Och1p complex, no gene assigned.
- 27 GDP-alpha-D-mannose + YBR110W_M8_GNG_G1 → 27 GDP + YBR110W_M8_GNG_G2 in the Golgi. YBR110W M8 GLNG Golgi N linked glycosylation II sec MPOLI complex, no gene assigned.
- 90 GDP-alpha-D-mannose + YBR110W_M8_GNG_G2 → 90 GDP + YBR110W_M8_GNG_G3 in the Golgi. YBR110W M8 GLNG Golgi N linked glycosylation III sec MPoLII complex, no gene assigned.
- 3 GDP-alpha-D-mannose + YBR110W_M8_GNG_G3 → 3 GDP + YBR110W_M8_GNG_G4 in the Golgi. YBR110W M8 GLNG Golgi N linked glycosylation II sec Mnn1p Mnn2p Mnn5p complex, no gene assigned.
- YBR110W_M8_GNG_G4 → YBR110W_M8_GNG_G4_mature in the Golgi. YBR110W_M8_GNG_G4 Mature, no gene assigned.
- YBR111C_peptide → YBR111C_folding in the nucleus. YBR111C folding into n, no gene assigned.
- YBR111C_folding → YBR111C_misfolding in the nucleus. YBR111C Misfolding, no gene assigned.
- YBR111C_misfolding → YBR111C_subunit in the nucleus. YBR111C Misfolding, no gene assigned.
- YBR117C_peptide → YBR117C_folding in the nucleus. YBR117C folding into n, no gene assigned.
- YBR117C_folding → YBR117C_misfolding in the nucleus. YBR117C Misfolding, no gene assigned.
- YBR117C_misfolding → YBR117C_subunit in the nucleus. YBR117C Misfolding, no gene assigned.
- 13 H2O + 13 ATP + YBR127C → 13 H+ + 13 phosphate + 13 ADP + YBR127C_misf in the endoplasmic reticulum. YBR127C ERAD misfold sec Kar2p complex, no gene assigned.
- YBR127C_misf → YBR127C_misf_G1 in the endoplasmic reticulum. YBR127C_ERAD2B, no gene assigned.
- YBR127C_misf_G1 → YBR127C_misf_G2 in the endoplasmic reticulum. YBR127C_ER no real function3, no gene assigned.
- YBR127C_misf_G2 → YBR127C_misf_G3 in the endoplasmic reticulum. YBR127C_ER no real function4, no gene assigned.
- YBR127C_misf_G3 → YBR127C_misf_G4 in the endoplasmic reticulum. YBR127C_GPImisfoldII, no gene assigned.
- YBR127C_misf_G4 → YBR127C_misf_G5 in the endoplasmic reticulum. YBR127C_Survaliancecplx formation of misfoled protein_Yos9p_Hrd3p_Hrd1p_Usa1p_Der1p, no gene assigned.
- YBR127C_misf → YBR127C_misf2 in the endoplasmic reticulum. YBR127C_cycle_accumulation, no gene assigned.
- 130 H2O + 130 ATP + YBR127C_misf2 → 130 H+ + 130 phosphate + 130 ADP + YBR127C_misfolding_acc in the endoplasmic reticulum. YBR127C cycle accumulation sec acc kar2p complex, no gene assigned.
- YBR127C_misf_G6 → YBR127C_misfolding in the cytoplasm. YBR127C ERAD sec Dsk2p Rad23p Uba1p complex, no gene assigned.
- YBR127C_misfolding → YBR127C_subunit in the cytoplasm. YBR127C_degradation_misfolding_c, no gene assigned.
- 672 H2O + 672 ATP + YBR127C_subunit → 672 H+ + 672 phosphate + 44 L-glutamate + 13 L-methionine + 36 L-alanine + 16 L-glutamine + 672 ADP + 36 L-aspartate + 37 L-glycine + 33 L-arginine + 23 L-asparagine + 33 L-serine + L-cysteine + 7 L-histidine + 42 L-isoleucine + 27 L-proline + 31 L-threonine + L-tryptophan + 19 L-tyrosine + 42 L-leucine + 26 L-lysine + 20 L-phenylalanine + 31 L-valine in the cytoplasm. r_YBR127C_subunit_degradation, no gene assigned.
- H2O + GTP + YBR127C → H+ + phosphate + GDP + YBR127C_COP_coated in the endoplasmic reticulum. YBR127C_s_COPII_normal_ERGL1A_sec_Sec12p_Sar1p_Sec23p_Sec24p_Erv29p_Bet1p_Bos1p_complex Pre budding complex forming for soluble proteins, no gene assigned.
- YBR127C → YBR127C_mature in the Golgi. YBR127C Mature, no gene assigned.
- 15 H2O + 15 ATP + YBR132C → 15 H+ + 15 phosphate + 15 ADP + YBR132C_misf in the endoplasmic reticulum. YBR132C ERAD misfold sec Kar2p complex, no gene assigned.
- YBR132C_misf → YBR132C_misf_G1 in the endoplasmic reticulum. YBR132C_ERAD2B, no gene assigned.
- YBR132C_misf_G1 → YBR132C_misf_G2 in the endoplasmic reticulum. YBR132C_ER no real function3, no gene assigned.
- YBR132C_misf_G2 → YBR132C_misf_G3 in the endoplasmic reticulum. YBR132C_ER no real function4, no gene assigned.
- YBR132C_misf_G3 → YBR132C_misf_G4 in the endoplasmic reticulum. YBR132C_GPImisfoldII, no gene assigned.
- YBR132C_misf_G4 → YBR132C_misf_G5 in the endoplasmic reticulum. YBR132C_Survaliancecplx formation of misfoled protein_Yos9p_Hrd3p_Hrd1p_Usa1p_Der1p, no gene assigned.
- YBR132C_misf → YBR132C_misf2 in the endoplasmic reticulum. YBR132C_cycle_accumulation, no gene assigned.
- 150 H2O + 150 ATP + YBR132C_misf2 → 150 H+ + 150 phosphate + 150 ADP + YBR132C_misfolding_acc in the endoplasmic reticulum. YBR132C cycle accumulation sec acc kar2p complex, no gene assigned.
- YBR132C_misf_G6 → YBR132C_misfolding in the cytoplasm. YBR132C ERAD sec Dsk2p Rad23p Uba1p complex, no gene assigned.
- YBR132C_misfolding → YBR132C_subunit in the cytoplasm. YBR132C_degradation_misfolding_c, no gene assigned.
- 774 H2O + 774 ATP + YBR132C_subunit → 774 H+ + 774 phosphate + 28 L-glutamate + 12 L-methionine + 42 L-alanine + 14 L-glutamine + 774 ADP + 25 L-aspartate + 39 L-glycine + 24 L-arginine + 25 L-asparagine + 45 L-serine + 14 L-cysteine + 11 L-histidine + 52 L-isoleucine + 26 L-proline + 29 L-threonine + 11 L-tryptophan + 31 L-tyrosine + 57 L-leucine + 28 L-lysine + 42 L-phenylalanine + 42 L-valine in the cytoplasm. r_YBR132C_subunit_degradation, no gene assigned.
- H2O + GTP + YBR132C → H+ + phosphate + GDP + YBR132C_COP_coated in the endoplasmic reticulum. YBR132C_COPII_TransM_ERGL1B_sec_Sec12p_Sar1p_Sec23p_Sec24p_Bet1p_Bos1p_complex Pre budding complex forming for soluble proteins, no gene assigned.
- YBR132C → YBR132C_mature in the Golgi. YBR132C Mature, no gene assigned.
- YBR145W_peptide → YBR145W_folding in the nucleus. YBR145W folding into n, no gene assigned.
- YBR145W_folding → YBR145W_misfolding in the nucleus. YBR145W Misfolding, no gene assigned.
- YBR145W_misfolding → YBR145W_subunit in the nucleus. YBR145W Misfolding, no gene assigned.
- YBR147W_peptide → YBR147W_folding in the mitochondrion. YBR147W folding into m, no gene assigned.
- YBR147W_folding → YBR147W_misfolding in the mitochondrion. YBR147W Misfolding, no gene assigned.
- YBR147W_misfolding → YBR147W_subunit in the mitochondrion. YBR147W Misfolding, no gene assigned.
- 9 H2O + 9 ATP + YBR159W → 9 H+ + 9 phosphate + 9 ADP + YBR159W_misf in the endoplasmic reticulum. YBR159W ERAD misfold sec Kar2p complex, no gene assigned.
- YBR159W_misf → YBR159W_misf_G1 in the endoplasmic reticulum. YBR159W_ERAD2B, no gene assigned.
- YBR159W_misf_G1 → YBR159W_misf_G2 in the endoplasmic reticulum. YBR159W_ER no real function3, no gene assigned.
- YBR159W_misf_G2 → YBR159W_misf_G3 in the endoplasmic reticulum. YBR159W_ER no real function4, no gene assigned.
- YBR159W_misf_G3 → YBR159W_misf_G4 in the endoplasmic reticulum. YBR159W_GPImisfoldII, no gene assigned.
- YBR159W_misf_G4 → YBR159W_misf_G5 in the endoplasmic reticulum. YBR159W sec Cue1p Ubc6p Ubc7p Hrd1p Hrd3p Der1p complex, no gene assigned.
- YBR159W_misf_G4 → YBR159W_misf_G5 in the endoplasmic reticulum. YBR159W_ERADM2_sec_Cue1p_Ubc6p_Ubc7p_Doa10p_complex, no gene assigned.
- YBR159W_misf → YBR159W_misf2 in the endoplasmic reticulum. YBR159W_cycle_accumulation, no gene assigned.
- 90 H2O + 90 ATP + YBR159W_misf2 → 90 H+ + 90 phosphate + 90 ADP + YBR159W_misfolding_acc in the endoplasmic reticulum. YBR159W cycle accumulation sec acc kar2p complex, no gene assigned.
- YBR159W_misf_G6 → YBR159W_misfolding in the cytoplasm. YBR159W ERAD sec Dsk2p Rad23p Uba1p complex, no gene assigned.
- YBR159W_misfolding → YBR159W_subunit in the cytoplasm. YBR159W_degradation_misfolding_c, no gene assigned.
- 423 H2O + 423 ATP + YBR159W_subunit → 423 H+ + 423 phosphate + 19 L-glutamate + 6 L-methionine + 23 L-alanine + 13 L-glutamine + 423 ADP + 8 L-aspartate + 20 L-glycine + 15 L-arginine + 13 L-asparagine + 29 L-serine + 4 L-cysteine + 5 L-histidine + 29 L-isoleucine + 10 L-proline + 22 L-threonine + 3 L-tryptophan + 10 L-tyrosine + 35 L-leucine + 26 L-lysine + 14 L-phenylalanine + 23 L-valine in the cytoplasm. r_YBR159W_subunit_degradation, no gene assigned.
- H2O + GTP + YBR159W → H+ + phosphate + GDP + YBR159W_COP_coated in the endoplasmic reticulum. YBR159W_COPII_TransM_ERGL1B_sec_Sec12p_Sar1p_Sec23p_Sec24p_Bet1p_Bos1p_complex Pre budding complex forming for soluble proteins, no gene assigned.
- YBR159W → YBR159W_mature in the Golgi. YBR159W Mature, no gene assigned.
- 9 H2O + 9 ATP + YBR161W → 9 H+ + 9 phosphate + 9 ADP + YBR161W_misf in the endoplasmic reticulum. YBR161W ERAD misfold sec Kar2p complex, no gene assigned.
- YBR161W_misf → YBR161W_misf_G1 in the endoplasmic reticulum. YBR161W_ERAD2B, no gene assigned.
- YBR161W_misf_G1 → YBR161W_misf_G2 in the endoplasmic reticulum. YBR161W_ER no real function3, no gene assigned.
- YBR161W_misf_G2 → YBR161W_misf_G3 in the endoplasmic reticulum. YBR161W_ER no real function4, no gene assigned.
- YBR161W_misf_G3 → YBR161W_misf_G4 in the endoplasmic reticulum. YBR161W_GPImisfoldII, no gene assigned.
- YBR161W_misf_G4 → YBR161W_misf_G5 in the endoplasmic reticulum. YBR161W_Survaliancecplx formation of misfoled protein_Yos9p_Hrd3p_Hrd1p_Usa1p_Der1p, no gene assigned.
- YBR161W_misf → YBR161W_misf2 in the endoplasmic reticulum. YBR161W_cycle_accumulation, no gene assigned.
- 90 H2O + 90 ATP + YBR161W_misf2 → 90 H+ + 90 phosphate + 90 ADP + YBR161W_misfolding_acc in the endoplasmic reticulum. YBR161W cycle accumulation sec acc kar2p complex, no gene assigned.
- YBR161W_misf_G6 → YBR161W_misfolding in the cytoplasm. YBR161W ERAD sec Dsk2p Rad23p Uba1p complex, no gene assigned.
- YBR161W_misfolding → YBR161W_subunit in the cytoplasm. YBR161W_degradation_misfolding_c, no gene assigned.
- 461 H2O + 461 ATP + YBR161W_subunit → 461 H+ + 461 phosphate + 14 L-glutamate + 7 L-methionine + 9 L-alanine + 9 L-glutamine + 461 ADP + 24 L-aspartate + 17 L-glycine + 17 L-arginine + 19 L-asparagine + 26 L-serine + 5 L-cysteine + 11 L-histidine + 25 L-isoleucine + 20 L-proline + 25 L-threonine + 10 L-tryptophan + 23 L-tyrosine + 29 L-leucine + 30 L-lysine + 24 L-phenylalanine + 12 L-valine in the cytoplasm. r_YBR161W_subunit_degradation, no gene assigned.
- H2O + GTP + YBR161W → H+ + phosphate + GDP + YBR161W_COP_coated in the endoplasmic reticulum. YBR161W_COPII_TransM_ERGL1B_sec_Sec12p_Sar1p_Sec23p_Sec24p_Bet1p_Bos1p_complex Pre budding complex forming for soluble proteins, no gene assigned.
- YBR161W → YBR161W_mature in the Golgi. YBR161W Mature, no gene assigned.
- YBR176W_peptide → YBR176W_folding in the mitochondrion. YBR176W folding into m, no gene assigned.
- YBR176W_folding → YBR176W_misfolding in the mitochondrion. YBR176W Misfolding, no gene assigned.
- YBR176W_misfolding → YBR176W_subunit in the mitochondrion. YBR176W Misfolding, no gene assigned.
- YBR180W_peptide → YBR180W_folding in the peroxisome. YBR180W folding into p, no gene assigned.
- YBR180W_folding → YBR180W_misfolding in the peroxisome. YBR180W Misfolding, no gene assigned.
- YBR180W_misfolding → YBR180W_subunit in the peroxisome. YBR180W Misfolding, no gene assigned.
- 8 H2O + 8 ATP + YBR183W → 8 H+ + 8 phosphate + 8 ADP + YBR183W_misf in the endoplasmic reticulum. YBR183W ERAD misfold sec Kar2p complex, no gene assigned.
- YBR183W_misf → YBR183W_misf_G1 in the endoplasmic reticulum. YBR183W_ERAD2B, no gene assigned.
- YBR183W_misf_G1 → YBR183W_misf_G2 in the endoplasmic reticulum. YBR183W_ER no real function3, no gene assigned.
- YBR183W_misf_G2 → YBR183W_misf_G3 in the endoplasmic reticulum. YBR183W_ER no real function4, no gene assigned.
- YBR183W_misf_G3 → YBR183W_misf_G4 in the endoplasmic reticulum. YBR183W_GPImisfoldII, no gene assigned.
- YBR183W_misf_G4 → YBR183W_misf_G5 in the endoplasmic reticulum. YBR183W sec Cue1p Ubc6p Ubc7p Hrd1p Hrd3p Der1p complex, no gene assigned.
- YBR183W_misf_G4 → YBR183W_misf_G5 in the endoplasmic reticulum. YBR183W_ERADM2_sec_Cue1p_Ubc6p_Ubc7p_Doa10p_complex, no gene assigned.
- YBR183W_misf → YBR183W_misf2 in the endoplasmic reticulum. YBR183W_cycle_accumulation, no gene assigned.
- 80 H2O + 80 ATP + YBR183W_misf2 → 80 H+ + 80 phosphate + 80 ADP + YBR183W_misfolding_acc in the endoplasmic reticulum. YBR183W cycle accumulation sec acc kar2p complex, no gene assigned.
- YBR183W_misf_G6 → YBR183W_misfolding in the cytoplasm. YBR183W ERAD sec Dsk2p Rad23p Uba1p complex, no gene assigned.
- YBR183W_misfolding → YBR183W_subunit in the cytoplasm. YBR183W_degradation_misfolding_c, no gene assigned.
- 410 H2O + 410 ATP + YBR183W_subunit → 410 H+ + 410 phosphate + 17 L-glutamate + 7 L-methionine + 16 L-alanine + 6 L-glutamine + 410 ADP + 7 L-aspartate + 21 L-glycine + 11 L-arginine + 11 L-asparagine + 22 L-serine + 5 L-cysteine + 9 L-histidine + 28 L-isoleucine + 12 L-proline + 16 L-threonine + 13 L-tryptophan + 20 L-tyrosine + 38 L-leucine + 16 L-lysine + 15 L-phenylalanine + 27 L-valine in the cytoplasm. r_YBR183W_subunit_degradation, no gene assigned.
- H2O + GTP + YBR183W → H+ + phosphate + GDP + YBR183W_COP_coated in the endoplasmic reticulum. YBR183W_COPII_TransM_ERGL1B_sec_Sec12p_Sar1p_Sec23p_Sec24p_Bet1p_Bos1p_complex Pre budding complex forming for soluble proteins, no gene assigned.
- YBR183W → YBR183W_mature in the Golgi. YBR183W Mature, no gene assigned.
- YBR192W_peptide → YBR192W_folding in the mitochondrion. YBR192W folding into m, no gene assigned.
- YBR192W_folding → YBR192W_misfolding in the mitochondrion. YBR192W Misfolding, no gene assigned.